One subsystem of Model Exported from COBRA Toolbox (emilpaulitz/PCM), a genome-scale metabolic model of Arabidopsis thaliana: 21 reactions and 36 genes.

1. L-serine ammonia-lyase, EC 4.3.1.19, 4.3.1.17
   Serine → Ammonia + Pyruvate  (chloroplast)
   Genes: lcl_NC_052612.1_prot_XP_010069098.2_1787

2. L-serine:pyruvate aminotransferase, EC 2.6.1.51
   Pyruvate + Serine + H+, proton ⇌ L-Alanine + Hydroxypyruvate  (chloroplast)
   Genes: Potri.001G253300 or Potri.009G047700
   Note: Evidence and GPR from Uniprot or BRENDA

3. D-glycerate:NAD+ 2-oxidoreductase, EC 1.1.1.26, 1.1.1.29, 1.1.1.81
   Nicotinamide adenine dinucleotide - reduced + Hydroxypyruvate → Nicotinamide adenine dinucleotide + Glycerate  (chloroplast)
   Note: Imported from aragem model, gpr from Uniprot

4. D-glycerate:NADP+ 2-oxidoreductase, EC 1.1.1.79, 1.1.1.81
   Nicotinamide adenine dinucleotide phosphate - reduced + Hydroxypyruvate → Nicotinamide adenine dinucleotide phosphate + Glycerate  (chloroplast)
   Genes: GLYR2 [At1g17650]
   Note: Imported from aragem model, gpr from Uniprot

5. ATP:L-aspartate 4-phosphotransferase, EC 2.7.2.4
   Adenosine 5-triphosphate + Aspartate → Adenosine 5-diphosphate + Aspartyl-4-phosphate  (chloroplast)
   Genes: LOC104419106 or LOC104449803 or lcl_NC_052617.1_prot_XP_010062372.1_3100 or lcl_NC_052620.1_prot_XP_039157448.1_1757 or lcl_NC_052620.1_prot_XP_039157449.1_1756

6. L-Aspartate-4-semialdehyde:NADP+ oxidoreductase (phosphorylating), EC 1.2.1.11
   Nicotinamide adenine dinucleotide phosphate + Orthophosphate + Aspartate 4-semialdehyde ⇌ Nicotinamide adenine dinucleotide phosphate - reduced + H+, proton + Aspartyl-4-phosphate  (chloroplast)

7. 3-Phospho-D-glycerate:NAD+ 2-oxidoreductase, EC 1.1.1.95
   Nicotinamide adenine dinucleotide + 3-Phosphoglycerate ⇌ Nicotinamide adenine dinucleotide - reduced + H+, proton + 3-Phosphohydroxypyruvate  (chloroplast)
   Genes: LOC104417281 or LOC104449295 or LOC104455301 or lcl_NC_052613.1_prot_XP_010061714.2_2483 or lcl_NC_052618.1_prot_XP_010026889.2_1138

8. L-Homoserine:NAD+ oxidoreductase, EC 1.1.1.3
   Nicotinamide adenine dinucleotide + Homoserine ⇌ Nicotinamide adenine dinucleotide - reduced + H+, proton + Aspartate 4-semialdehyde  (chloroplast)
   Genes: LOC104449803 or lcl_NC_052617.1_prot_XP_010062372.1_3100

9. L-homoserine:NADP+ oxidoreductase, EC 1.1.1.3
   Nicotinamide adenine dinucleotide phosphate + Homoserine ⇌ Nicotinamide adenine dinucleotide phosphate - reduced + H+, proton + Aspartate 4-semialdehyde  (chloroplast)
   Genes: LOC104449803 or lcl_NC_052617.1_prot_XP_010062372.1_3100

10. p-cumic alcohol:NAD+ oxidoreductase, EC 1.2.1.8
   H2O, water + Nicotinamide adenine dinucleotide + Betaine aldehyde ⇌ Nicotinamide adenine dinucleotide - reduced + 2 H+, proton + Betaine  (chloroplast)
   Genes: ALDH10A8 [At1g74920]
   Note: Imported from aragem model, gpr from Uniprot

11. choline,reduced-ferredoxin:oxygen oxidoreductase, EC 1.14.15.7
   O2, oxygen + 2 H+, proton + 2 Reduced ferredoxin + Choline → 2 H2O, water + 2 Oxidized ferredoxin + Betaine aldehyde  (chloroplast)
   Genes: AT4G29890 [At4g29890]
   Note: Imported from aragem model, gpr from Uniprot

12. O-phospho-L-homoserine phosphate-lyase (adding water;L-threonine-forming), EC 4.2.3.1
   H2O, water + O-Phosphohomoserine → Orthophosphate + L-Threonine  (chloroplast)
   Genes: LOC104436444 or lcl_NC_052614.1_prot_XP_010047520.2_773

13. L-threonine ammonia-lyase (2-oxobutanoate-forming), EC 4.3.1.19
   L-Threonine → Ammonia + 2-Oxobutanoate  (chloroplast)
   Genes: LOC104456072 or lcl_NC_052612.1_prot_XP_010069098.2_1787

14. L-threonine acetaldehyde-lyase (glycine-forming), EC 4.1.2.48, 4.1.2.5
   L-Threonine ⇌ Glycine + Acetaldehyde  (chloroplast)
   Genes: Potri.013G046400 or Potri.019G018500
   Note: Evidence and GPR from Uniprot or BRENDA

15. p-cumic alcohol:NADP+ oxidoreductase, EC 1.2.1.8
   H2O, water + Nicotinamide adenine dinucleotide phosphate + Betaine aldehyde → Nicotinamide adenine dinucleotide phosphate - reduced + 2 H+, proton + Betaine  (chloroplast)
   Genes: ALDH10A8 [At1g74920]
   Note: Imported from aragem model, gpr from Uniprot

16. L-serine hydro-lyase (adding homocysteine; L-cystathionine-forming), EC 4.2.1.22
   Serine + Homocysteine ⇌ H2O, water + Cystathionine  (chloroplast)
   Genes: GRMZM2G569855_T02.CDS or GRMZM2G155323_T02.CDS or GRMZM2G082185_T01.CDS or GRMZM2G569855_T01.CDS or GRMZM2G155323_T01.CDS
   Note: Evidence and GPR from Uniprot or BRENDA

17. 3-Phosphoserine:2-oxoglutarate aminotransferase, EC 2.6.1.52
   alpha-Ketoglutarate, 2-Oxoglutarate + O-Phosphoserine ⇌ Glutamate + 3-Phosphohydroxypyruvate  (chloroplast)
   Genes: LOC120288289 or lcl_NC_052620.1_prot_XP_039158022.1_2543

18. D-phosphoglycerate 2,3-phosphomutase, EC 5.4.2.11, 5.4.2.12
   2-Phosphoglycerate ⇌ 3-Phosphoglycerate  (chloroplast)
   Genes: lcl_NC_052617.1_prot_XP_010061820.2_2471 or lcl_NC_052617.1_prot_XP_010061821.2_2472 or lcl_NC_052617.1_prot_XP_010061825.2_2470 or lcl_NC_052622.1_prot_XP_010060165.2_3072

19. L-serine hydro-lyase [adding 1-C-(indol-3-yl)glycerol 3-phosphate; L-tryptophan and glyceraldehyde-3-phosphate-forming], EC 4.2.1.20
   Serine + Indoleglycerol phosphate → H2O, water + L-Tryptophan + 2 H+, proton + Glyceraldehyde 3-phosphate  (chloroplast)
   Genes: (TSA1 [At3g54640] and TSB2 [At4g27070]) or (TSA1 [At3g54640] and TSB1 [At5g54810])

20. H-Ser kinase, EC 2.7.1.39
   Adenosine 5-triphosphate + Homoserine → Adenosine 5-diphosphate + H+, proton + O-Phosphohomoserine  (chloroplast)
   Genes: LOC104419045

21. choline dehydrogenase, EC 1.1.1.1
   Nicotinamide adenine dinucleotide + Choline → Nicotinamide adenine dinucleotide - reduced + H+, proton + Betaine aldehyde  (chloroplast)
   Note: Imported from aragem model, gpr from Uniprot

Genes: lcl_NC_052612.1_prot_XP_010069098.2_1787, LOC104419106, LOC104449803, lcl_NC_052617.1_prot_XP_010062372.1_3100, lcl_NC_052620.1_prot_XP_039157448.1_1757, lcl_NC_052620.1_prot_XP_039157449.1_1756, LOC104456072, LOC104436444, lcl_NC_052614.1_prot_XP_010047520.2_773, LOC104417281, LOC104449295, LOC104455301, lcl_NC_052613.1_prot_XP_010061714.2_2483, lcl_NC_052618.1_prot_XP_010026889.2_1138, lcl_NC_052617.1_prot_XP_010061820.2_2471, lcl_NC_052617.1_prot_XP_010061821.2_2472, lcl_NC_052617.1_prot_XP_010061825.2_2470, lcl_NC_052622.1_prot_XP_010060165.2_3072, TSA1, TSB2, TSB1, LOC120288289, lcl_NC_052620.1_prot_XP_039158022.1_2543, LOC104419045, ALDH10A8, GLYR2, AT4G29890, GRMZM2G569855_T02.CDS, GRMZM2G155323_T02.CDS, GRMZM2G082185_T01.CDS, GRMZM2G569855_T01.CDS, GRMZM2G155323_T01.CDS, Potri.001G253300, Potri.009G047700, Potri.013G046400, Potri.019G018500

Subsystem: Glycine, serine and threonine metabolism